Galacturonate degradation in Saccharomyces cerevisiae
Subsystem of A. niger genome-scale model (spabinger/memosys), a genome-scale metabolic model of Saccharomyces cerevisiae. It holds 3 reactions.

1. Galacturonokinase (r190), EC 2.7.1.44
   ATP + D-Galacturonate <-> ADP + 1-phospho-alpha-D-glucuronate  (cytoplasm)

2. Galacturonate-1-phosphate uridylyl transferase (r191)
   1-phospho-alpha-D-glucuronate + UTP <-> Pyrophosphate + UDP-galacturonate  (cytoplasm)

3. UDP-D-galactose dehydrogenase (r192), EC 1.1.1.-
   2 NADH + UDP-galacturonate <-> H2O + 2 NAD+ + UDPgalactose  (cytoplasm)